One subsystem of AGORA 1.03 Agrobacterium tumefaciens F2, a genome-scale metabolic model of Agrobacterium tumefaciens F2: 75 reactions and 54 genes.

- 2,3-cyclic UMP(1-) + Water => 3-UMP(2-) + proton in the cytosol. 2,3-Cyclic UMP 3-nucleotidohydrolase, encoded by g.23531.CDS.2192.
- 2,3-Cyclic CMP + Water => 3-cmp + proton in the cytosol. 2,3-Cyclic CMP 3-nucleotidohydrolase, encoded by g.23531.CDS.2192.
- 2,3-Cyclic AMP + Water => 3-AMP(2-) + proton in the cytosol. 2,3-Cyclic AMP 3-nucleotidohydrolase, encoded by g.23531.CDS.2192.
- 2,3-Cyclic GMP + Water => 3-GMP + proton in the cytosol. 2,3-Cyclic GMP 3-nucleotidohydrolase, encoded by g.23531.CDS.2192.
- ATP + Deoxycytidine <=> ADP + dCMP + proton in the cytosol. deoxycytidine kinase, no gene assigned.
- ATP + dCMP <=> ADP + dCDP in the cytosol. Cytidylate Kinase (dCMP) (EC 2.7.4.13, 2.7.4.14, 2.7.4.25), encoded by g.23531.CDS.2947.
- AMP + dCTP <=> ADP + dCDP in the cytosol. adenylate kinase (dCTP), encoded by 1050720.3.peg.1902.
- ATP + dCDP <=> ADP + dCTP in the cytosol. Nucleoside-Diphosphate Kinase (ATP:dCDP) (EC 2.7.4.6), encoded by g.23531.CDS.2320.
- dCTP + Water + proton => dUTP + Ammonium in the cytosol. dCTP deaminase (EC 3.5.4.13), encoded by g.23531.CDS.1052.
- AMP + dUTP <=> ADP + dUDP in the cytosol. adenylate kinase (dUTP), encoded by 1050720.3.peg.1902.
- ATP + dUDP <=> ADP + dUTP in the cytosol. Nucleoside-Diphosphate Kinase (ATP:dUDP) (EC 2.7.4.6), encoded by g.23531.CDS.2320.
- ATP + dUMP <=> ADP + dUDP in the cytosol. ATP:dUMP Phosphotransferase, encoded by g.23531.CDS.437 or g.23531.CDS.2221.
- AMP + ATP <=> 2 ADP in the cytosol. Adenylate Kinase (EC 2.7.4.3), encoded by 1050720.3.peg.1902.
- AMP + GTP <=> ADP + GDP in the cytosol. Adentylate Kinase (GTP) (EC 2.7.4.10, 2.7.4.4), encoded by 1050720.3.peg.1902.
- ATP => 3,5-cyclic AMP(1-) + Diphosphate in the cytosol. Adenylate Cyclase (EC 4.6.1.1), encoded by (g.23531.CDS.3830 or g.23531.CDS.2261 or g.23531.CDS.3930 or g.23531.CDS.121 or g.23531.CDS.3970) or (g.23531.CDS.3930 or g.23531.CDS.3830 or g.23531.CDS.2261 or g.23531.CDS.3970 or g.23531.CDS.121).
- 3,5-cyclic AMP(1-) + Water => AMP + proton in the cytosol. 3, 5-Cyclic-Nucleotide Phosphodiesterase (EC 3.1.4.17, 3.1.4.53), encoded by g.23531.CDS.1120 or g.23531.CDS.1656.
- ADPribose + Water => AMP + 2 proton + alpha-D-Ribose 5-phosphate in the cytosol. ADPribose Diphosphatase (EC 3.6.1.13), encoded by g.23531.CDS.2554.
- Adenylylselenate + ATP => 3-Phosphoadenylylselenate + ADP + proton in the cytosol. Adenylyl-Selenate Kinase (EC 2.7.1.25), encoded by 1050720.3.peg.1428.
- L-aspartate(1-) + GTP + IMP => N6-(1,2-Dicarboxyethyl)-AMP + GDP + 2 proton + hydrogenphosphate in the cytosol. Adenylosuccinate Synthase (EC 6.3.4.4), encoded by 1050720.3.peg.128.
- AMP + Water => Adenine + alpha-D-Ribose 5-phosphate in the cytosol. AMP nucleosidase (EC 3.2.2.4), encoded by g.23531.CDS.2012.
- Adenine + Water + proton => Hypoxanthine + Ammonium in the cytosol. adenine deaminase (EC 3.5.4.2), encoded by g.23531.CDS.1099 or g.23531.CDS.3766.
- Water + Hypoxanthine + Nicotinamide adenine dinucleotide => proton + Nicotinamide adenine dinucleotide - reduced + Xanthine in the cytosol. hypoxanthine dehydrogenase (EC 1.17.1.4), encoded by g.23531.CDS.1787 or g.23531.CDS.1881.
- hydrogenphosphate + xanthosine <=> alpha-D-Ribose 1-phosphate + Xanthine in the cytosol. Purine-Nucleoside Phosphorylase (Xanthosine) (EC 2.4.2.-, 2.4.2.1), encoded by g.23531.CDS.1034 or g.23531.CDS.725.
- Adenosine + hydrogenphosphate <=> Adenine + alpha-D-Ribose 1-phosphate in the cytosol. Purine-Nucleoside Phosphorylase (Adenosine) (EC 2.4.2.1), encoded by g.23531.CDS.725 or g.23531.CDS.1034.
- Water + adenosine 3,5-bismonophosphate(4-) => AMP + hydrogenphosphate in the cytosol. 3, 5-Bisphosphate Nucleotidase (EC 3.1.3.7, 3.1.3.97), encoded by g.23531.CDS.295.
- ATP + CMP <=> ADP + CDP in the cytosol. Cytidylate Kinase (CMP) (EC 2.7.4.14, 2.7.4.25), encoded by g.23531.CDS.2947.
- AMP + CTP <=> ADP + CDP in the cytosol. adenylate kinase (CTP), encoded by 1050720.3.peg.1902.
- ATP + CDP <=> ADP + CTP in the cytosol. Nucleoside-Diphosphate Kinase (ATP:CDP) (EC 2.7.4.6), encoded by g.23531.CDS.2320.
- CTP + Water + proton => Ammonium + UTP in the cytosol. dCTP deaminase (EC 3.5.4.13), encoded by g.23531.CDS.1052.
- ATP + Ammonium + UTP => ADP + CTP + 2 proton + hydrogenphosphate in the cytosol. CTP Synthase (NH3) (EC 6.3.4.2), encoded by g.23531.CDS.2183 or g.23531.CDS.496.
- ATP + UDP <=> ADP + UTP in the cytosol. Nucleoside-Diphosphate Kinase (ATP:UDP) (EC 2.7.4.6), encoded by 1050720.3.peg.2715.
- AMP + UTP <=> ADP + UDP in the cytosol. Uridine triphosphate:AMP phosphotransferase, encoded by 1050720.3.peg.1902.
- CDP + Reduced thioredoxin => dCDP + Water + Oxidized thioredoxin in the cytosol. Ribonucleoside-Diphosphate Reductase (CDP) (EC 1.17.4.1), encoded by g.23531.CDS.815 and g.23531.CDS.16 and g.23531.CDS.563.
- ATP + Deoxyuridine => ADP + dUMP + proton in the cytosol. Deoxyuridine Kinase (ATP:Deoxyuridine) (EC 2.7.1.145, 2.7.1.21), encoded by g.23531.CDS.952.
- dUMP + 5,10-Methylenetetrahydrofolate => 7,8-Dihydrofolate + dTMP in the cytosol. Thymidylate Synthase (EC 2.1.1.45), encoded by g.23531.CDS.1475.
- ATP + dTMP => ADP + dTDP in the cytosol. DTMP Kinase (EC 2.7.4.12, 2.7.4.13, 2.7.4.9), encoded by g.23531.CDS.788 or g.23531.CDS.377 or g.23531.CDS.2358.
- AMP + dTTP <=> ADP + dTDP in the cytosol. adenylate kinase (dTTP), encoded by 1050720.3.peg.1902.
- ATP + dTDP <=> ADP + dTTP in the cytosol. Nucleoside-Diphosphate Kinase (ATP:dTDP) (EC 2.7.4.6), encoded by g.23531.CDS.2320.
- Deoxyuridine + hydrogenphosphate <=> 2-Deoxy-D-ribose 1-phosphate + uracil in the cytosol. Deoxyuridine Phosphorylase (EC 2.4.2.1, 2.4.2.2, 2.4.2.3), encoded by g.23531.CDS.1034 or g.23531.CDS.725.
- Water + IMP + Nicotinamide adenine dinucleotide => proton + Nicotinamide adenine dinucleotide - reduced + Xanthosine 5-phosphate in the cytosol. IMP Dehydrogenase (EC 1.1.1.205), encoded by 1050720.3.peg.1223 or 1050720.3.peg.2100.
- ATP + L-glutamine + Water + Xanthosine 5-phosphate => AMP + L-glutamate(1-) + GMP + 2 proton + Diphosphate in the cytosol. GMP Synthase (EC 6.3.5.2), encoded by 1050720.3.peg.921.
- ATP + GMP <=> ADP + GDP in the cytosol. Guanylate Kinase (GMP:ATP) (EC 2.7.4.8), encoded by (g.23531.CDS.2221 or g.23531.CDS.437) or (g.23531.CDS.2221 or g.23531.CDS.437).
- dATP + GMP <=> dADP + GDP in the cytosol. guanylate kinase (GMPdATP) (EC 2.7.4.8), encoded by g.23531.CDS.437 or g.23531.CDS.2221.
- AMP + dATP <=> ADP + dADP in the cytosol. adenylate kinase (dATP), encoded by 1050720.3.peg.1902.
- ATP + dADP <=> ADP + dATP in the cytosol. Nucleoside-Diphosphate Kinase (ATP:dADP) (EC 2.7.4.6), encoded by g.23531.CDS.2320.
- ATP + dAMP(2-) <=> ADP + dADP in the cytosol. ATP:AMP Phosphotransferase Ec:2.7.4.11, encoded by g.23531.CDS.1929.
- GMP + Water => Guanosine + hydrogenphosphate in the cytosol. 5-Nucleotidase (GMP) (EC 3.1.3.5), encoded by g.23531.CDS.3794.
- Guanosine + Water => Guanine + D-ribose in the cytosol. Guanosine ribohydrolase (EC 3.2.2.1, 3.2.2.8), encoded by g.23531.CDS.2502 or g.23531.CDS.3280 or g.23531.CDS.3594 or g.23531.CDS.3330 or g.23531.CDS.1828.
- Guanosine + Water + proton <=> Ammonium + xanthosine in the cytosol. Guanosine Aminohydrolase (EC 3.5.4.15), encoded by g.23531.CDS.2154.
- Water + xanthosine => D-ribose + Xanthine in the cytosol. Xanthosine hydrolase (EC 3.2.2.1), encoded by g.23531.CDS.3594 or g.23531.CDS.3330 or g.23531.CDS.1828 or g.23531.CDS.3280 or g.23531.CDS.2502.
- Water + Xanthosine 5-phosphate => hydrogenphosphate + xanthosine in the cytosol. 5-Nucleotidase (XMP) (EC 3.1.3.5), encoded by g.23531.CDS.3794.
- Water + Inosine => Hypoxanthine + D-ribose in the cytosol. Inosine hydrolase (EC 3.2.2.1, 3.2.2.2, 3.2.2.8), encoded by g.23531.CDS.1828 or g.23531.CDS.3594 or g.23531.CDS.3330 or g.23531.CDS.3280 or g.23531.CDS.2502.
- ATP + GDP <=> ADP + GTP in the cytosol. Nucleoside-Diphosphate Kinase (ATP:GDP) (EC 2.7.4.6), encoded by g.23531.CDS.2320.
- dAMP(2-) + Water => 2-deoxyadenosine + hydrogenphosphate in the cytosol. 5-Nucleotidase (dAMP) (EC 3.1.3.5, 3.1.3.89), encoded by g.23531.CDS.3794.
- 2-deoxyadenosine + Water + proton => Deoxyinosine + Ammonium in the cytosol. Deoxyadenosine Deaminase (EC 3.5.4.4), encoded by g.23531.CDS.101.
- AMP + Water => Adenosine + hydrogenphosphate in the cytosol. 5-Nucleotidase (AMP) (EC 3.1.3.5), encoded by g.23531.CDS.3794.
- Adenosine + ATP => ADP + AMP + proton in the cytosol. Adenosine Kinase (EC 2.7.1.20, 2.7.1.74), encoded by g.23531.CDS.326.
- 3,5-cyclic GMP(1-) + Water => GMP + proton in the cytosol. 3, 5-Cyclic-Nucleotide Phosphodiesterase (EC 3.1.4.17, 3.1.4.35), encoded by g.23531.CDS.1120 or g.23531.CDS.1656.
- Water + Guanosine 3,5-bis(diphosphate) => GDP + Diphosphate in the cytosol. guanosine-3,5-bis(diphosphate) 3-diphosphatase (EC 3.1.7.2), encoded by g.23531.CDS.2210.
- ADP + Reduced thioredoxin => dADP + Water + Oxidized thioredoxin in the cytosol. Ribonucleoside-Diphosphate Reductase (ADP) (EC 1.17.4.1), encoded by g.23531.CDS.16 and g.23531.CDS.815 and g.23531.CDS.563.
- GDP + Reduced thioredoxin => dGDP + Water + Oxidized thioredoxin in the cytosol. Ribonucleoside-Diphosphate Reductase (GDP) (EC 1.17.4.1), encoded by g.23531.CDS.563 and g.23531.CDS.16 and g.23531.CDS.815.
- AMP + dGTP <=> ADP + dGDP in the cytosol. adenylate kinase (dGTP), encoded by 1050720.3.peg.1902.
- ATP + dGMP <=> ADP + dGDP in the cytosol. Deoxyguanylate Kinase (dGMP:ATP) (EC 2.7.4.12, 2.7.4.13, 2.7.4.8), encoded by (g.23531.CDS.437 or g.23531.CDS.2221) or (g.23531.CDS.2221 or g.23531.CDS.437).
- ATP + dGDP <=> ADP + dGTP in the cytosol. Nucleoside-Diphosphate Kinase (ATP:dGDP) (EC 2.7.4.6), encoded by g.23531.CDS.2320.
- dGTP + Water => Deoxyguanosine + triphosphate(5-) in the cytosol. Nucleoside triphosphate tripolyhydrolase (EC 3.1.5.1), encoded by g.23531.CDS.2647.
- ATP + Deoxyguanosine => ADP + dGMP + proton in the cytosol. ATP:Deoxyguanosine 5-Phosphotransferase, no gene assigned.
- dGMP + Water => Deoxyguanosine + hydrogenphosphate in the cytosol. 5-Nucleotidase (dGMP) (EC 3.1.3.5, 3.1.3.89), encoded by g.23531.CDS.3794.
- AMP + triphosphate(5-) <=> ADP + Diphosphate in the cytosol. adenylate kinase (Inorganic triphosphate) (EC 2.7.4.3), encoded by g.23531.CDS.1929.
- Reduced thioredoxin + UDP => dUDP + Water + Oxidized thioredoxin in the cytosol. Ribonucleoside-Diphosphate Reductase (UDP) (EC 1.17.4.1), encoded by g.23531.CDS.16 and g.23531.CDS.815 and g.23531.CDS.563.
- ATP + proton + sulfate => 5-adenylyl sulfate(2-) + Diphosphate in the cytosol. Sulfate Adenylyltransferase (EC 2.7.7.4), encoded by g.23531.CDS.1754 or g.23531.CDS.1805.
- 5-adenylyl sulfate(2-) + ATP => ADP + proton + Phosphoadenosine phosphosulfate in the cytosol. Adenylyl-Sulfate Kinase (EC 2.7.1.25), encoded by 1050720.3.peg.1428.
- ATP + Thymidine => ADP + dTMP + proton in the cytosol. Thymidine Kinase (ATP:Thymidine) (EC 2.7.1.145, 2.7.1.21), encoded by g.23531.CDS.952.
- ATP + UMP <=> ADP + UDP in the cytosol. UMP Kinase (EC 2.7.4.14, 2.7.4.22, 2.7.4.4), encoded by 1050720.3.peg.2440.
- Cytidine + ITP(3-) => CMP + proton + IDP(3-) in the cytosol. ITPcytidine 5-phosphotransferase, encoded by g.23531.CDS.2947.
- ATP + IDP(3-) <=> ADP + ITP(3-) in the cytosol. Nucleoside-Diphosphate Kinase (ATP:IDP) (EC 2.7.4.6), encoded by g.23531.CDS.2320.

Subsystem: Nucleotide interconversion